Inositol phosphate metabolism in Homo sapiens
Subsystem of blankName (saracardoso/Metabolic_Models), a genome-scale metabolic model of Homo sapiens. It holds 87 reactions and 108 genes.

1. MAR07654, EC 2.7.4.21
   5-pp-inspP5 + H2O → H+ + myo-inositol-hexakisphosphate + Pi  (nucleus)
   Genes: IP6K2 or PPIP5K2 or IP6K3 or PPIP5K1 or IP6K1

2. MAR08800, EC 2.7.1.151
   1D-myo-inositol-1,3,4,6-tetrakisphosphate + ATP → 1D-myo-inositol-1,3,4,5,6-pentakisphosphate + ADP + H+  (nucleus)
   Genes: IPMK

3. MAR08836, EC 2.7.4.21
   1D-myo-inositol-bisdiphosphate-tetrakisphosphate + 2 H2O → 1D-myo-inositol-1,3,4,5,6-pentakisphosphate + H+ + Pi + PPi  (nucleus)
   Genes: IP6K2 or PPIP5K2 or IP6K3 or PPIP5K1 or IP6K1

4. MAR00663, EC 3.1.4.11
   H2O + PI pool → 1,2-diacylglycerol-LD-PI pool + H+ + inositol-1-phosphate  (cytosol)
   Genes: PLCB4 or PLCH1 or PLCD4 or PLCL1 or PLCG1 or PLCB2 or PLCE1 or PLCZ1 or PLCH2 or PLCB3 or PLCL2 or PLCD3 or PLCB1 or PLCD1 or PLCG2 or PLCXD2
   Evidence: PMID 11509606, 7356635 Closed in the default model.

5. MAR04308, EC 5.5.1.4
   inositol-1-phosphate → glucose-6-phosphate  (cytosol)
   Genes: ISYNA1
   Evidence: PMID 12941308

6. MAR06572, EC 5.5.1.4
   glucose-6-phosphate → 1D-myo-inositol-3-phosphate  (cytosol)
   Genes: ISYNA1 Closed in the default model.

7. MAR06571, EC 3.1.3.25
   1D-myo-inositol-3-phosphate + H2O → inositol + Pi  (cytosol)
   Genes: BPNT2 or IMPA1 or IMPA2

8. MAR06539, EC 1.13.99.1
   inositol + O2 → glucuronate + H+ + H2O  (cytosol)
   Genes: MIOX
   Evidence: PMID 15504367, 2226462, 6822903

9. MAR06540, EC 3.1.3.25
   H2O + inositol-1-phosphate → inositol + Pi  (cytosol)
   Genes: BPNT2 or IMPA1 or IMPA2
   Evidence: PMID 1319157, 2829849, 2906139, 2999094

10. MAR06542, EC 2.7.1.137
   ATP + PI pool → 1-phosphatidyl-1D-myo-inositol-3-phosphate + ADP + H+  (cytosol)
   Genes: PIK3C3 Closed in the default model.

11. MAR06543, EC 3.1.3.64
   1-phosphatidyl-1D-myo-inositol-3-phosphate + H2O → PI pool + Pi  (cytosol)
   Genes: MTMR12 or MTM1
   Evidence: PMID 7556092

12. MAR06546, EC 2.7.1.67
   ATP + PI pool → 1-phosphatidyl-1D-myo-inositol-4-phosphate + ADP + H+  (cytosol)
   Genes: PI4K2B or PI4KB or PI4K2A or PI4KA
   Evidence: PMID 7556092

13. MAR06547, EC 3.1.3.-
   1-phosphatidyl-1D-myo-inositol-4-phosphate + H2O → PI pool + Pi  (cytosol)
   Genes: MTMR7 or PHPT1 or MTMR1 or MTMR2 or MTMR8 or TNS2 or NT5DC3 or FIG4 or PLPPR5 or NT5C or SGPP1 or CTDSPL2 or PTPRQ or MTMR6 or DUSP11 or PTPDC1 or PLPP7 or SGPP2 or MTMR14 or INPPL1 or PMPCA or INPP5F or NT5M or PLPP6 or SACM1L or MDP1
   Evidence: PMID 7556092 Closed in the default model.

14. MAR06579, EC 2.7.1.68
   ATP + PI pool → 1-phosphatidyl-1D-myo-inositol-5-phosphate + ADP + H+  (cytosol)
   Genes: PIP5K1B or PIP5K1A or PIP5KL1 or PIP5K1C
   Evidence: PMID 9211928, 10231032, 11493657, 10358929

15. MAR06554, EC 2.7.1.149
   1-phosphatidyl-1D-myo-inositol-5-phosphate + ATP → ADP + H+ + phosphatidylinositol-4,5-bisphosphate  (cytosol)
   Genes: PIP4K2A or PIP4K2C or PIP4K2B
   Evidence: PMID 9356448, 7567999, 11756679, 9295334, 7567999, 11756679, 9356448, 7556092

16. MAR06552, EC 3.1.3.36
   H2O + phosphatidylinositol-4,5-bisphosphate → 1-phosphatidyl-1D-myo-inositol-4-phosphate + Pi  (cytosol)
   Genes: SYNJ2 or OCRL or INPP5E or SYNJ1 or INPP5B

17. MAR06548, EC 2.7.1.154
   1-phosphatidyl-1D-myo-inositol-4-phosphate + ATP → 1-phosphatidyl-1D-myo-inositol-3,4-bisphosphate + ADP + H+  (cytosol)
   Genes: (PIK3C2A and PIK3C2B) or PIK3C2G or PIK3R5

18. MAR06549, EC 3.1.3.66
   1-phosphatidyl-1D-myo-inositol-3,4-bisphosphate + H2O → 1-phosphatidyl-1D-myo-inositol-3-phosphate + Pi  (cytosol)
   Genes: INPP4A or INPP4B

19. MAR06544, EC 2.7.1.150
   1-phosphatidyl-1D-myo-inositol-3-phosphate + ATP → 1-phosphatidyl-myo-inositol-3,5-bisphosphate + ADP + H+  (cytosol)
   Genes: PIKFYVE
   Evidence: PMID 9211928, 10231032, 11493657, 10358929 Closed in the default model.

20. MAR06545, EC 3.1.3.-
   1-phosphatidyl-myo-inositol-3,5-bisphosphate + H2O → 1-phosphatidyl-1D-myo-inositol-3-phosphate + Pi  (cytosol)
   Genes: MTMR7 or PHPT1 or MTMR1 or MTMR2 or MTMR8 or TNS2 or NT5DC3 or FIG4 or PLPPR5 or NT5C or SGPP1 or CTDSPL2 or PTPRQ or MTMR6 or DUSP11 or PTPDC1 or PLPP7 or SGPP2 or MTMR14 or INPPL1 or PMPCA or INPP5F or ASB12 or NT5M or PLPP6 or SACM1L or MDP1 Closed in the default model.

21. MAR08813, EC 2.7.1.68
   1-phosphatidyl-1D-myo-inositol-3-phosphate + ATP → 1-phosphatidyl-1D-myo-inositol-3,4-bisphosphate + ADP + H+  (cytosol)
   Genes: PIP5K1B or PIP5K1A or PIP5KL1 or PIP5K1C Closed in the default model.

22. MAR06550, EC 3.1.3.67
   1-phosphatidyl-1D-myo-inositol-3,4-bisphosphate + H2O → 1-phosphatidyl-1D-myo-inositol-4-phosphate + Pi  (cytosol)
   Genes: TPTE2 or PTEN

23. MAR06551, EC 2.7.1.68
   1-phosphatidyl-1D-myo-inositol-4-phosphate + ATP → ADP + H+ + phosphatidylinositol-4,5-bisphosphate  (cytosol)
   Genes: PIP5K1B or PIP5K1A or PIP5KL1 or PIP5K1C Closed in the default model.

24. MAR06553, EC 3.1.3.78
   H2O + phosphatidylinositol-4,5-bisphosphate → 1-phosphatidyl-1D-myo-inositol-5-phosphate + Pi  (cytosol)
   Genes: PIP4P2 or PIP4P1 Closed in the default model.

25. MAR06583, EC 3.1.3.67
   1-phosphatidyl-1D-myo-inositol-5-phosphate + H2O → PI pool + Pi  (cytosol)
   Genes: TPTE2 or PTEN
   Evidence: PMID 7556092, 9367831

26. MAR06587, EC 2.7.1.137
   1-phosphatidyl-1D-myo-inositol-5-phosphate + ATP → 1-phosphatidyl-myo-inositol-3,5-bisphosphate + ADP + H+  (cytosol)
   Genes: PIK3C3
   Evidence: PMID 9211928, 9043658, 11493657, 10358929 Closed in the default model.

27. MAR08824, EC 2.7.1.137
   1-phosphatidyl-1D-myo-inositol-5-phosphate + ATP → ADP + H+ + phosphatidylinositol-3,5-bisphosphate  (cytosol)
   Genes: PIK3C3 Closed in the default model.

28. MAR06591, EC 3.1.3.-
   H2O + phosphatidylinositol-3,5-bisphosphate → 1-phosphatidyl-1D-myo-inositol-5-phosphate + Pi  (cytosol)
   Genes: MTMR7 or PHPT1 or MTMR1 or MTMR2 or MTMR8 or TNS2 or NT5DC3 or FIG4 or PLPPR5 or NT5C or SGPP1 or CTDSPL2 or PTPRQ or MTMR6 or DUSP11 or PTPDC1 or PLPP7 or SGPP2 or MTMR14 or INPPL1 or PMPCA or INPP5F or NT5M or PLPP6 or SACM1L or MDP1
   Evidence: PMID 7556092 Closed in the default model.

29. MAR06595, EC 2.7.1.68
   ATP + phosphatidylinositol-3,5-bisphosphate → ADP + H+ + phosphatidylinositol-3,4,5-trisphosphate  (cytosol)
   Genes: PIP5K1B or PIP5K1A or PIP5KL1 or PIP5K1C
   Evidence: PMID 9211928, 10231032, 11493657, 10358929

30. MAR06556, EC 3.1.3.67
   H2O + phosphatidylinositol-3,4,5-trisphosphate → phosphatidylinositol-4,5-bisphosphate + Pi  (cytosol)
   Genes: TPTE2 or PTEN

31. MAR06555, EC 2.7.1.153
   ATP + phosphatidylinositol-4,5-bisphosphate → ADP + H+ + phosphatidylinositol-3,4,5-trisphosphate  (cytosol)
   Genes: (PIK3CA and PIK3R1) or PIK3CB or PIK3R2 or PIK3CG or PIK3R3 or HCST or PIK3R5 or PIK3CD or PIK3R6 Closed in the default model.

32. MAR06557, EC 3.1.3.-
   H2O + phosphatidylinositol-3,4,5-trisphosphate → 1-phosphatidyl-1D-myo-inositol-3,4-bisphosphate + Pi  (cytosol)
   Genes: MTMR7 or PHPT1 or MTMR1 or MTMR2 or MTMR8 or TNS2 or NT5DC3 or FIG4 or PLPPR5 or NT5C or SGPP1 or CTDSPL2 or PTPRQ or MTMR6 or DUSP11 or PTPDC1 or PLPP7 or SGPP2 or MTMR14 or INPPL1 or PMPCA or INPP5F or ASB12 or NT5M or PLPP6 or SACM1L or MDP1
   Evidence: PMID 7556092 Closed in the default model.

33. MAR06592, EC 2.7.1.68
   1-phosphatidyl-1D-myo-inositol-3,4-bisphosphate + ATP → ADP + H+ + phosphatidylinositol-3,4,5-trisphosphate  (cytosol)
   Genes: PIP5K1B or PIP5K1A or PIP5KL1 or PIP5K1C
   Evidence: PMID 9211928, 10231032, 11493657, 10358929

34. MAR06558, EC 3.1.3.67
   H2O + phosphatidylinositol-3,4,5-trisphosphate → phosphatidylinositol-3,5-bisphosphate + Pi  (cytosol)
   Genes: TPTE2 or PTEN
   Evidence: PMID 7556092

35. MAR06559, EC 3.1.4.11
   H2O + phosphatidylinositol-4,5-bisphosphate → 1,2-diacylglycerol-LD-PI pool + D-myo-inositol-1,4,5-trisphosphate + H+  (cytosol)
   Genes: PLCB4 or PLCH1 or PLCD4 or PLCL1 or PLCG1 or PLCB2 or PLCE1 or PLCZ1 or PLCH2 or PLCB3 or PLCL2 or PLCD3 or PLCB1 or PLCD1 or PLCG2 or PLCXD2

36. MAR06560, EC 3.1.3.56
   D-myo-inositol-1,4,5-trisphosphate + H2O → 1D-myo-inositol-1,4-bisphosphate + Pi  (cytosol)
   Genes: INPP5A or INPP5K or INPP5J

37. MAR06561, EC 3.1.3.57
   1D-myo-inositol-1,4-bisphosphate + H2O → 1D-myo-inositol-4-phosphate + Pi  (cytosol)
   Genes: INPP1

38. MAR06562, EC 3.1.3.25
   1D-myo-inositol-4-phosphate + H2O → inositol + Pi  (cytosol)
   Genes: BPNT2 or IMPA1 or IMPA2

39. MAR08806
   1D-myo-inositol-1,4-bisphosphate + H2O → inositol-1-phosphate + Pi  (cytosol) Closed in the default model.

40. MAR06563, EC 2.7.1.127
   ATP + D-myo-inositol-1,4,5-trisphosphate → 1D-myo-inositol-1,3,4,5-tetrakisphosphate + ADP + H+  (cytosol)
   Genes: ITPKC or ITPKA or ITPKB

41. MAR06564, EC 3.1.3.62
   1D-myo-inositol-1,3,4,5-tetrakisphosphate + H2O → D-myo-inositol-1,4,5-trisphosphate + Pi  (cytosol)
   Genes: MINPP1 Closed in the default model.

42. MAR06573, EC 2.7.1.151
   ATP + D-myo-inositol-1,4,5-trisphosphate → 1D-myo-inositol-1,4,5,6-tetrakisphosphate + ADP + H+  (cytosol)
   Genes: IPMK

43. MAR06574, EC 2.7.1.151
   1D-myo-inositol-1,4,5,6-tetrakisphosphate + ATP → 1D-myo-inositol-1,3,4,5,6-pentakisphosphate + ADP + H+  (cytosol)
   Genes: IPMK

44. MAR06576, EC 2.7.1.158
   1D-myo-inositol-1,3,4,5,6-pentakisphosphate + ATP → ADP + H+ + myo-inositol-hexakisphosphate  (cytosol)
   Genes: IPPK

45. MAR07652, EC 2.7.4.21
   ATP + myo-inositol-hexakisphosphate → 5-pp-inspP5 + ADP  (cytosol)
   Genes: IP6K2 or PPIP5K2 or IP6K3 or PPIP5K1 or IP6K1

46. MAR07655, EC 3.6.1.52
   5-pp-inspP5 + H2O → H+ + myo-inositol-hexakisphosphate + Pi  (cytosol)
   Genes: NUDT10 or NUDT4 or NUDT11 or NUDT3 Closed in the default model.

47. MAR07656, EC 2.7.4.24
   5-pp-inspP5 + ATP → 1D-myo-inositol-bisdiphosphate-tetrakisphosphate + ADP  (cytosol)
   Genes: PPIP5K2 or PPIP5K1

48. MAR08835, EC 2.7.4.21
   1D-myo-inositol-bisdiphosphate-tetrakisphosphate + 2 H2O → 1D-myo-inositol-1,3,4,5,6-pentakisphosphate + H+ + Pi + PPi  (cytosol)
   Genes: IP6K2 or PPIP5K2 or IP6K3 or PPIP5K1 or IP6K1

49. MAR10067
   1D-myo-inositol-1,3,4,5,6-pentakisphosphate + H2O → 1D-myo-inositol-1,4,5,6-tetrakisphosphate + Pi  (cytosol)
   Genes: IPMK

50. MAR10068
   1D-myo-inositol-1,4,5,6-tetrakisphosphate + H2O → D-myo-inositol-1,4,5-trisphosphate + Pi  (cytosol)

51. MAR06565, EC 3.1.3.56, 3.1.3.86
   1D-myo-inositol-1,3,4,5-tetrakisphosphate + H2O → 1D-myo-inositol-1,3,4-trisphosphate + Pi  (cytosol)
   Genes: INPP5A or INPP5K or INPP5D or INPP5J

52. MAR06566, EC 2.7.1.159
   1D-myo-inositol-1,3,4-trisphosphate + ATP → 1D-myo-inositol-1,3,4,5-tetrakisphosphate + ADP + H+  (cytosol)
   Genes: ITPK1

53. MAR06567, EC 2.7.1.159
   1D-myo-inositol-1,3,4-trisphosphate + ATP → 1D-myo-inositol-1,3,4,6-tetrakisphosphate + ADP + H+  (cytosol)
   Genes: ITPK1

54. MAR06568, EC 2.7.1.140
   1D-myo-inositol-1,3,4,6-tetrakisphosphate + ATP → 1D-myo-inositol-1,3,4,5,6-pentakisphosphate + ADP + H+  (cytosol)
   Genes: IPMK

55. MAR06569, EC 3.1.3.57
   1D-myo-inositol-1,3,4-trisphosphate + H2O → 1D-myo-inositol-3,4-bisphosphate + Pi  (cytosol)
   Genes: INPP1

56. MAR06570, EC 3.1.3.66
   1D-myo-inositol-3,4-bisphosphate + H2O → 1D-myo-inositol-3-phosphate + Pi  (cytosol)
   Genes: INPP4A or INPP4B

57. MAR08801
   1D-myo-inositol-1,3,4-trisphosphate + H2O → inositol-1,3-bisphosphate + Pi  (cytosol)

58. MAR08802
   H2O + inositol-1,3-bisphosphate → inositol-1-phosphate + Pi  (cytosol)
   Genes: MTM1

59. MAR08822, EC 3.1.4.11
   1-phosphatidyl-1D-myo-inositol-4-phosphate + H2O → 1,2-diacylglycerol-LD-PI pool + 1D-myo-inositol-1,4-bisphosphate + H+  (cytosol)
   Genes: PLCB4 or PLCH1 or PLCD4 or PLCL1 or PLCG1 or PLCB2 or PLCE1 or PLCZ1 or PLCH2 or PLCB3 or PLCL2 or PLCD3 or PLCB1 or PLCD1 or PLCG2 or PLCXD2 Closed in the default model.

60. MAR08815, EC 2.7.1.68
   1-phosphatidyl-1D-myo-inositol-3-phosphate + ATP → ADP + H+ + phosphatidylinositol-3,5-bisphosphate  (cytosol)
   Genes: PIP5K1B or PIP5K1A or PIP5KL1 or PIP5K1C Closed in the default model.

61. MAR06580, EC 2.7.1.68
   ATP + PI pool → 1-phosphatidyl-1D-myo-inositol-5-phosphate + ADP + H+  (Golgi apparatus)
   Genes: PIP5K1B or PIP5K1A or PIP5KL1 or PIP5K1C
   Evidence: PMID 9211928, 10231032, 11493657, 10358929

62. MAR06584, EC 3.1.3.67
   1-phosphatidyl-1D-myo-inositol-5-phosphate + H2O → PI pool + Pi  (Golgi apparatus)
   Genes: TPTE2 or PTEN
   Evidence: PMID 7556092, 9367831

63. MAR06581, EC 2.7.1.68
   ATP + PI pool → 1-phosphatidyl-1D-myo-inositol-5-phosphate + ADP + H+  (endoplasmic reticulum)
   Genes: PIP5K1B or PIP5K1A or PIP5KL1 or PIP5K1C
   Evidence: PMID 9211928, 10231032, 11493657, 10358929

64. MAR06585, EC 3.1.3.67
   1-phosphatidyl-1D-myo-inositol-5-phosphate + H2O → PI pool + Pi  (endoplasmic reticulum)
   Genes: TPTE2 or PTEN
   Evidence: PMID 7556092, 9367831

65. MAR08799, EC 2.7.1.151
   1D-myo-inositol-1,3,4,5-tetrakisphosphate + ATP → 1D-myo-inositol-1,3,4,5,6-pentakisphosphate + ADP + H+  (nucleus)
   Genes: IPMK

66. MAR08803, EC 2.7.1.151
   1D-myo-inositol-1,4,5,6-tetrakisphosphate + ATP → 1D-myo-inositol-1,3,4,5,6-pentakisphosphate + ADP + H+  (nucleus)
   Genes: IPMK

67. MAR08804, EC 2.7.1.151
   ATP + D-myo-inositol-1,4,5-trisphosphate → 1D-myo-inositol-1,4,5,6-tetrakisphosphate + ADP + H+  (nucleus)
   Genes: IPMK

68. MAR08805, EC 2.7.1.151
   ATP + D-myo-inositol-1,4,5-trisphosphate → 1D-myo-inositol-1,3,4,5-tetrakisphosphate + ADP + H+  (nucleus)
   Genes: IPMK

69. MAR08807, EC 3.1.3.67
   H2O + phosphatidylinositol-3,4,5-trisphosphate → phosphatidylinositol-4,5-bisphosphate + Pi  (nucleus)
   Genes: PTEN

70. MAR08816
   ATP + phosphatidylinositol-4,5-bisphosphate → ADP + H+ + phosphatidylinositol-3,4,5-trisphosphate  (nucleus)
   Genes: PIK3CB or PIK3CG or PIK3CA or PIK3CD

71. MAR08808
   H2O + phosphatidylinositol-3,4,5-trisphosphate → 1-phosphatidyl-1D-myo-inositol-3,4-bisphosphate + Pi  (nucleus)
   Genes: INPPL1 or INPP5D

72. MAR08809
   1-phosphatidyl-1D-myo-inositol-3,4-bisphosphate + H2O → 1-phosphatidyl-1D-myo-inositol-4-phosphate + Pi  (nucleus)
   Genes: MTM1

73. MAR08819
   1-phosphatidyl-1D-myo-inositol-4-phosphate + ATP → 1-phosphatidyl-1D-myo-inositol-3,4-bisphosphate + ADP + H+  (nucleus)
   Genes: (PIK3C2A and PIK3C2B) or PIK3C2G

74. MAR08810
   1-phosphatidyl-1D-myo-inositol-3,4-bisphosphate + H2O → 1-phosphatidyl-1D-myo-inositol-3-phosphate + Pi  (nucleus)
   Genes: INPP4A or INPP4B

75. MAR08812
   1-phosphatidyl-1D-myo-inositol-3-phosphate + H2O → PI pool + Pi  (nucleus)
   Genes: MTM1

76. MAR08829
   ATP + PI pool → 1-phosphatidyl-1D-myo-inositol-3-phosphate + ADP + H+  (nucleus)
   Genes: PIK3C3 Closed in the default model.

77. MAR08814
   1-phosphatidyl-1D-myo-inositol-3-phosphate + ATP → 1-phosphatidyl-1D-myo-inositol-3,4-bisphosphate + ADP + H+  (nucleus)
   Genes: PIP5K1B or PIP5K1A or PIP5KL1 or PIP5K1C Closed in the default model.

78. MAR08811
   1-phosphatidyl-1D-myo-inositol-3,4-bisphosphate + ATP → ADP + H+ + phosphatidylinositol-3,4,5-trisphosphate  (nucleus)
   Genes: PIP5K1B or PIP5K1A or PIP5KL1 or PIP5K1C Closed in the default model.

79. MAR08830
   ATP + PI pool → 1-phosphatidyl-1D-myo-inositol-4-phosphate + ADP + H+  (nucleus)
   Genes: PI4K2B or PI4KB or PI4K2A or PI4KA

80. MAR08820
   1-phosphatidyl-1D-myo-inositol-4-phosphate + H2O → PI pool + Pi  (nucleus) Closed in the default model.

81. MAR08831
   ATP + PI pool → 1-phosphatidyl-1D-myo-inositol-5-phosphate + ADP + H+  (nucleus)
   Genes: PIP5K1B or PIP5K1A or PIP5KL1 or PIP5K1C

82. MAR08826
   1-phosphatidyl-1D-myo-inositol-5-phosphate + ATP → ADP + H+ + phosphatidylinositol-4,5-bisphosphate  (nucleus)
   Genes: PIP4K2A or PIP4K2C or PIP4K2B

83. MAR08817
   H2O + phosphatidylinositol-4,5-bisphosphate → 1-phosphatidyl-1D-myo-inositol-4-phosphate + Pi  (nucleus)
   Genes: SYNJ2 or OCRL or INPP5E or SYNJ1 or INPP5B

84. MAR08821
   1-phosphatidyl-1D-myo-inositol-4-phosphate + ATP → ADP + H+ + phosphatidylinositol-4,5-bisphosphate  (nucleus)
   Genes: PIP5K1B or PIP5K1A or PIP5KL1 or PIP5K1C

85. MAR08818, EC 3.1.4.11
   H2O + phosphatidylinositol-4,5-bisphosphate → D-myo-inositol-1,4,5-trisphosphate + H+ + 1,2-diacylglycerol-LD-PI pool  (nucleus)
   Genes: PLCB4 or PLCD4 or PLCG1 or PLCB2 or PLCE1 or PLCZ1 or PLCB3 or PLCD3 or PLCB1 or PLCD1 or PLCG2

86. MAR08823, EC 3.1.4.11
   1-phosphatidyl-1D-myo-inositol-4-phosphate + H2O → 1D-myo-inositol-1,4-bisphosphate + H+ + 1,2-diacylglycerol-LD-PI pool  (nucleus)
   Genes: PLCB1

87. MAR08833, EC 3.1.4.11
   H2O + PI pool → H+ + inositol-1-phosphate + 1,2-diacylglycerol-LD-PI pool  (nucleus)
   Genes: PLCB1